Glycolysis/Gluconeogenesis in Synechocystis sp. PCC 6803
Subsystem of blankName (emilpaulitz/PCM), a genome-scale metabolic model of Synechocystis sp. PCC 6803. It holds 28 reactions and 28 genes.

- Acetaldehyde + H+ + NADPH => Ethanol + NADP+ in the cytosol. alcohol dehydrogenase (ethanol, NADP) (EC 1.1.1.2), encoded by slr0942.
- Acetaldehyde + H2O + NAD+ <=> Acetate + 2 H+ + NADH in the cytosol. aldehyde dehydrogenase (acetaldehyde, NAD) (EC 1.2.1.3), encoded by slr0091.
- Acetate + ATP + CoA => Acetyl-CoA + AMP + Diphosphate in the cytosol. acetyl-CoA synthetase (EC 6.2.1.1), encoded by sll0542.
- S-Acetyldihydrolipoamide + CoA <=> Acetyl-CoA + Dihydrolipoamide in the cytosol. pyruvate dehydrogenase (dihydrolipoamide) reversible (EC 2.3.1.12), encoded by sll1841.
- Dihydrolipoamide + NAD+ <=> H+ + Lipoamide + NADH in the cytosol. dihydrolipoylprotein:NAD+ oxidoreductase (EC 1.8.1.4), encoded by slr1096.
- H+ + Lipoamide + Pyruvate => S-Acetyldihydrolipoamide + CO2 in the cytosol. pyruvate dehydrogenase (lipoamide) (EC 1.2.4.1), encoded by sll1721.
- beta-D-Glucose 1-phosphate => beta-D-Glucose 6-phosphate in the cytosol. beta-phosphoglucomutase (EC 5.4.2.6), encoded by sll1138.
- beta-D-Glucose 6-phosphate <=> D-Fructose 6-phosphate in the cytosol. Glucose-6-phosphate isomerase (2) (EC 5.3.1.9), encoded by slr1349.
- ATP + D-Fructose 6-phosphate => ADP + D-Fructose 1,6-bisphosphate + H+ in the cytosol. Phosphofructokinase (EC 2.7.1.11), encoded by sll0745 or sll1196.
- D-Fructose 1,6-bisphosphate <=> Glycerone phosphate + D-Glyceraldehyde 3-phosphate in the cytosol. fructose-bisphosphate aldolase (EC 4.1.2.13), encoded by sll0018 or slr0943.
- Sedoheptulose 1,7-bisphosphate <=> Glycerone phosphate + D-Erythrose 4-phosphate in the cytosol. Sedoheptulose 1,7-bisphosphate D-glyceraldehyde-3-phosphate-lyase (EC 4.1.2.13), encoded by sll0018 or slr0943.
- Glycerone phosphate <=> D-Glyceraldehyde 3-phosphate in the cytosol. triose-phosphate isomerase (EC 5.3.1.1), encoded by slr0783.
- D-Glyceraldehyde 3-phosphate + NAD+ + Orthophosphate => 3-Phospho-D-glyceroyl phosphate + H+ + NADH in the cytosol. glyceraldehyde-3-phosphate dehydrogenase (EC 1.2.1.12), encoded by slr0884.
- 3-Phospho-D-glyceroyl phosphate <=> 2,3-Disphospho-D-glycerate + H+ in the cytosol. Diphosphoglyceromutase (EC 5.4.2.4), encoded by slr1945.
- 3-Phospho-D-glycerate + ATP <=> 3-Phospho-D-glyceroyl phosphate + ADP in the cytosol. phosphoglycerate kinase (EC 2.7.2.3), encoded by slr0394.
- D-Fructose 1,6-bisphosphate + H2O => D-Fructose 6-phosphate + Orthophosphate in the cytosol. fructose-bisphosphatase (EC 3.1.3.11), encoded by slr0952 or slr2094.
- D-Glucose 6-phosphate <=> D-Fructose 6-phosphate in the cytosol. Glucose-6-phosphate isomerase (EC 5.3.1.9), encoded by slr1349.
- 2-Phospho-D-glycerate <=> H2O + Phosphoenolpyruvate in the cytosol. enolase (EC 4.2.1.11), encoded by slr0752.
- ADP + H+ + Phosphoenolpyruvate => ATP + Pyruvate in the cytosol. pyruvate kinase (EC 2.7.1.40), encoded by sll0587 or sll1275.
- H+ + Phosphoenolpyruvate + UDP => Pyruvate + UTP in the cytosol. pyruvate kinase(2) (EC 2.7.1.40), encoded by sll0587 or sll1275.
- H+ + IDP + Phosphoenolpyruvate => ITP + Pyruvate in the cytosol. pyruvate kinase(5) (EC 2.7.1.40), encoded by sll0587 or sll1275.
- ATP + beta-D-Glucose => ADP + beta-D-Glucose 6-phosphate + H+ in the cytosol. Glucokinase (EC 2.7.1.1), encoded by sll0593.
- ATP + D-Glycerate => 3-Phospho-D-glycerate + ADP + H+ in the cytosol. glycerate kinase (3PG production) (EC 2.7.1.31), encoded by slr1840.
- 2-Phospho-D-glycerate <=> 3-Phospho-D-glycerate in the cytosol. phosphoglycerate mutase (EC 5.4.2.1), encoded by slr1748 or slr1124 or slr1945 or sll0395.
- ATP + D-Glucose => ADP + D-Glucose 6-phosphate + H+ in the cytosol. hexokinase (D-glucose ATP) (EC 2.7.1.1), encoded by sll0593 or slr0329.
- D-Glucose 1-phosphate <=> D-Glucose 6-phosphate in the cytosol. phosphoglucomutase (EC 5.4.2.2), encoded by sll0726.
- ATP + D-Tagatose 6-phosphate => ADP + H+ + D-Tagatose 1,6-biphosphate in the cytosol. Phosphofructokinase (2) (EC 2.7.1.11), encoded by sll1196.
- ATP + Sedoheptulose 7-phosphate => ADP + H+ + Sedoheptulose 1,7-bisphosphate in the cytosol. phosphofructokinase (s7p) (EC 2.7.1.11), encoded by sll0745 or sll1196.

Genes: sll0542, slr0942, slr0091, sll1138, slr1945, slr0752, sll0018, slr0943, slr0952, slr2094, slr0884, sll0593, slr1840, slr0329, sll1721, sll1841, slr1096, sll0745, sll1196, slr1349, slr0394, slr1748, slr1124, sll0395, sll0726, sll0587, sll1275, slr0783